O-glycan degradation in Lactobacillus paracasei CRF28
Subsystem of AGORA2 Lactobacillus paracasei CRF28, a genome-scale metabolic model of Lactobacillus paracasei CRF28, version 2.01. It holds 5 reactions and 4 genes.
Reactions are grouped by the subsystem they have in other AGORA2 strains.

- CMP-N-acetyl-beta-neuraminate(2-) + ganglioside GM1 <=> CMP + GD1b + proton in the cytoplasm. GD1b synthase, encoded by LCACRF28_RS06610.
- N-Acetyl-D-galactosaminyl-1,4-beta-N-acetylneuraminyl-2,3-alpha-D- galactosyl-1,4-beta-D-glucosylceramide + CMP-N-acetyl-beta-neuraminate(2-) <=> CMP + GD2 + proton in the cytoplasm. GD2 synthase, encoded by LCACRF28_RS06610.
- CMP-N-acetyl-beta-neuraminate(2-) + GT1a <=> CMP + GQ1 + proton in the cytoplasm. GQ1 synthase, encoded by LCACRF28_RS06610.
- CMP-N-acetyl-beta-neuraminate(2-) + N-acetylneuraminosyl-D-galactosyl-N-acetyl-D-galactosaminyl-(N-acetylneuraminosyl)-D-galactosyl-D-glucosylceramide dianion <=> CMP + GT1b + proton in the cytoplasm. GT1b synthase, encoded by LCACRF28_RS06610.
- GT1b + Water => N-acetylneuraminate + GD1b in the cytoplasm. Sialidase, Cytosol (Neu2), encoded by WP_003585745.1 or LCACRF28_RS01590 or LCACRF28_RS11850.

Genes: LCACRF28_RS06610, WP_003585745.1, LCACRF28_RS01590, LCACRF28_RS11850